A KEGG organism pathway
Organism: Acetivibrio thermocellus DSM 1313 (Prokaryotes > Bacteria > Clostridia > Acetivibrio)
Projected from a reference pathway through KEGG orthologs, so not all of it need apply to this organism.

Reactions
- L-Methionine => S-Adenosyl-L-methionine. Orthophosphate + Diphosphate + S-Adenosyl-L-methionine <=> ATP + L-Methionine + H2O (R00177, EC 2.5.1.6). Catalysed by S-adenosylmethionine synthetase: Clo1313_2924.
- cis-beta-D-Glucosyl-2-hydroxycinnamate => cis-2-Hydroxycinnamate. cis-beta-D-Glucosyl-2-hydroxycinnamate + H2O <=> cis-2-Hydroxycinnamate + D-Glucose (R04998, EC 3.2.1.21). Catalysed by beta-glucosidase: Clo1313_1002; beta-glucosidase: Clo1313_0820, Clo1313_2020.
- 3-Dehydroshikimate => 3,5-Dehydroshikimate. 3-Dehydroshikimate + NADP+ <=> 3,5-Dehydroshikimate + NADPH + H+ (R12885, EC 1.1.1.25). Catalysed by shikimate dehydrogenase: Clo1313_1366.

Name of this pathway: Biosynthesis of various plant secondary metabolites - Acetivibrio thermocellus DSM 1313
KEGG pathway ctx00999
Class: Metabolism > Biosynthesis of other secondary metabolites
